Phenylalanine, tyrosine and tryptophan biosynthesis in Escherichia coli K-12
Subsystem of Escherichia_coli_K12_SEED_model (yw595/SEED), a genome-scale metabolic model of Escherichia coli K-12. It holds 16 reactions and 14 genes.
The model file names no subsystems; reactions are grouped by the subsystem or pathway that their identifiers have in BiGG, VMH, KEGG or MetaCyc, so a group may be only a fragment of its pathway.

- H2O + Phosphoenolpyruvate + D-Erythrose4-phosphate → Phosphate + H+ + DAHP in the cytosol. Phosphoenolpyruvate:D-erythrose-4-phosphate (EC 4.1.2.15), encoded by b2601orb0754orb1704.
- DAHP → Phosphate + H+ + 5-Dehydroquinate in the cytosol. 2-Dehydro-3-deoxy-D-arabino-heptonate 7-phosphate phosphate-lyase (EC 4.2.3.4), encoded by aroB [b3389].
- 5-Dehydroquinate → H2O + 3-Dehydroshikimate in the cytosol. 3-Dehydroquinate hydro-lyase (EC 4.2.1.10), encoded by aroD [b1693].
- NADP + Shikimate ⇌ NADPH + H+ + 3-Dehydroshikimate in the cytosol. Shikimate:NADP+ 5-oxidoreductase (EC 1.1.1.282), encoded by b3281orb1692.
- ATP + Shikimate ⇌ ADP + 3-phosphoshikimate in the cytosol. ATP:shikimate 3-phosphotransferase (EC 2.7.1.71), encoded by b3390orb0388.
- Phosphoenolpyruvate + 3-phosphoshikimate ⇌ Phosphate + H+ + 5-O--1-Carboxyvinyl-3-phosphoshikimate in the cytosol. Phosphoenolpyruvate:3-phosphoshikimate (EC 2.5.1.19), encoded by aroA [b0908].
- 5-O--1-Carboxyvinyl-3-phosphoshikimate → Phosphate + H+ + Chorismate in the cytosol. 5-O-(1-Carboxyvinyl)-3-phosphoshikimate phosphate-lyase (EC 4.2.3.5), encoded by aroC [b2329].
- L-Glutamine + Chorismate → Pyruvate + L-Glutamate + H+ + Anthranilate in the cytosol. Chorismate pyruvate-lyase (amino-accepting) (EC 4.1.3.27), encoded by b1263andb1264.
- Anthranilate + PRPP → PPi + N-5-phosphoribosyl-anthranilate in the cytosol. N-(5-Phospho-D-ribosyl)anthranilate:pyrophosphate (EC 2.4.2.18), encoded by trpD [b1263].
- N-5-phosphoribosyl-anthranilate ⇌ 1-(2-carboxyphenylamino)-1-deoxyribulose 5-phosphate in the cytosol. N-(5-Phospho-beta-D-ribosyl)anthranilate ketol-isomerase (EC 5.3.1.24), encoded by trpC [b1262].
- H+ + 1-(2-carboxyphenylamino)-1-deoxyribulose 5-phosphate → H2O + CO2 + Indoleglycerol phosphate in the cytosol. 1-(2-Carboxyphenylamino)-1-deoxy-D-ribulose-5-phosphate (EC 4.1.1.48), encoded by trpC [b1262].
- Indoleglycerol phosphate ⇌ Glyceraldehyde3-phosphate + indol in the cytosol. (1S,2R)-1-C-(indol-3-yl)glycerol 3-phosphate (EC 4.2.1.20), encoded by b1260andb1261.
- L-Serine + indol ⇌ H2O + L-Tryptophan in the cytosol. L-Serine hydro-lyase (adding indoleglycerol-phosphate) (EC 4.2.1.122, 4.2.1.20), encoded by b1260andb1261.
- Chorismate → Prephenate in the cytosol. Chorismate pyruvatemutase (EC 5.4.99.5), encoded by b2599orb2600.
- NAD + Prephenate → NADH + CO2 + p-hydroxyphenylpyruvate in the cytosol. Prephenate:NAD+ oxidoreductase(decarboxylating) (EC 1.3.1.43), encoded by tyrA [b2600].
- H+ + Prephenate → H2O + CO2 + Phenylpyruvate in the cytosol. Prephenate hydro-lyase (decarboxylating) (EC 4.2.1.91), encoded by pheA [b2599].

Genes: trpD, b1263andb1264, b2599orb2600, aroC, b2601orb0754orb1704, aroB, aroD, trpC, tyrA, pheA, aroA, b3281orb1692, b3390orb0388, b1260andb1261